AGORA2 Streptococcus parasanguinis SK236: Galactose metabolism
Organism: Streptococcus parasanguinis SK236
13 reactions and 20 genes.

1. 6-phospho-beta-galactosidase, EC 3.2.1.85
   H2O + Lactose 6-phosphate <=> 6-Phospho-D-galactose + D-glucose  (cytosol)

2. 6-phospho-beta-galactosidase, EC 3.2.1.85
   H2O + Lactose 6-phosphate <=> 6-Phospho-D-galactose + beta D-glucose  (cytosol)
   Genes: WP_037606304.1 or HMPREF9962_RS01150
   MetaNetX MNXR59466

3. galactose-6-phosphate isomerase, EC 5.3.1.26
   6-Phospho-D-galactose <=> D-Tagatose 6-phosphate  (cytosol)
   Genes: HMPREF9962_RS01115 or HMPREF9962_RS01120
   MetaNetX MNXR55526

4. 3-Ketolactose galactohydrolase
   3-Ketolactose + H2O <=> 3-Keto-beta-D-galactose + beta D-glucose  (cytosol)
   Genes: HMPREF9962_RS09445 or WP_003013861.1 or WP_003012865.1 or HMPREF9962_RS05745

5. 2-dehydro-3-deoxy-6-phosphogalactonate aldolase, EC 4.1.2.21
   2-Dehydro-3-deoxy-D-galactonate 6-phosphate <=> Glyceraldehyde 3-phosphate + Pyruvate  (cytosol)
   Genes: HMPREF9962_RS08525
   MetaNetX MNXR55208

6. Tagatose-bisphosphate aldolase, EC 4.1.2.40
   D-Tagatose 1,6-biphosphate <=> Dihydroxyacetone phosphate + Glyceraldehyde 3-phosphate  (cytosol)
   Genes: HMPREF9962_RS01130
   MetaNetX MNXR51075

7. b-galactosidase, EC 3.2.1.23
   H2O + Lactose => D-Galactose + D-glucose  (cytosol)
   Genes: (HMPREF9962_RS09445 or WP_003012865.1 or HMPREF9962_RS05745 or WP_003013861.1) or (HMPREF9962_RS09445 or HMPREF9962_RS05745 or WP_003012865.1 or WP_003013861.1)
   MetaNetX MNXR93705

8. Galactokinase, EC 2.7.1.6
   ATP + D-Galactose => ADP + D-galactopyranose 1-phosphate + H+  (cytosol)
   Genes: HMPREF9962_RS00870 or WP_003011443.1
   MetaNetX MNXR32659

9. Galactose-1-Phosphate Uridylyltransferase, EC 2.7.7.10, 2.7.7.64
   D-galactopyranose 1-phosphate + H+ + UTP <=> Diphosphate + UDP-D-galactose(2-)  (cytosol)
   Genes: WP_003011020.1 or HMPREF9962_RS00885
   Rhea 14212; KEGG R00502; MetaNetX MNXR100014

10. UDPglucose 4-Epimerase, EC 5.1.3.2
   UDPglucose <=> UDP-D-galactose(2-)  (cytosol)
   Genes: HMPREF9962_RS03080 or HMPREF9962_RS00890 or WP_037606596.1
   KEGG R00291; MetaNetX MNXR105057

11. UDPglucose-Hexose-1-Phosphate Uridylyltransferase, EC 2.7.7.12
   D-galactopyranose 1-phosphate + UDPglucose <=> D-Glucose 1-phosphate + UDP-D-galactose(2-)  (cytosol)
   KEGG R00955; MetaNetX MNXR105090

12. UTP-Glucose-1-Phosphate Uridylyltransferase, EC 2.7.7.9
   D-Glucose 1-phosphate + H+ + UTP <=> Diphosphate + UDPglucose  (cytosol)
   Genes: WP_003012906.1 or HMPREF9962_RS05885
   MetaNetX MNXR69105

13. 1,4-Lactone hydroxyacylhydrolase
   1,4-Lactone + H2O <=> 4-Hydroxyacid + H+  (cytosol)
   Genes: WP_003002186.1

Genes: WP_037606304.1, HMPREF9962_RS01150, HMPREF9962_RS08525, HMPREF9962_RS01115, HMPREF9962_RS01120, HMPREF9962_RS00870, WP_003011443.1, WP_003011020.1, HMPREF9962_RS00885, WP_003012906.1, HMPREF9962_RS05885, HMPREF9962_RS09445, WP_003013861.1, WP_003012865.1, HMPREF9962_RS05745, WP_003002186.1, HMPREF9962_RS01130, HMPREF9962_RS03080, HMPREF9962_RS00890, WP_037606596.1